Biosynthesis of cofactors - Brenneria izadpanahii (part 2 of 2)
KEGG pathway biz01240
Organism: Brenneria izadpanahii (Prokaryotes > Bacteria > Enterobacteria > Brenneria)
Genes are placed on KEGG's reference pathway by orthology. The organism may not use every step.

## De novo pyrimidine biosynthesis, glutamine (+ PRPP) => UMP (module M00051, complete in this genome)
Step 1: L-Glutamine => Carbamoyl phosphate. 2 ATP + L-Glutamine + HCO3- + H2O <=> 2 ADP + Orthophosphate + L-Glutamate + Carbamoyl phosphate (R00575, EC 6.3.5.5). Catalysed by carbamoyl-phosphate synthase large subunit: carB (HC231_03290); carbamoyl-phosphate synthase small subunit: carA (HC231_03285).
Step 2: Carbamoyl phosphate => N-Carbamoyl-L-aspartate. Carbamoyl phosphate + L-Aspartate <=> Orthophosphate + N-Carbamoyl-L-aspartate (R01397, EC 2.1.3.2). Catalysed by aspartate carbamoyltransferase catalytic subunit: pyrB (HC231_21295); aspartate carbamoyltransferase regulatory subunit: HC231_21300.
Step 3: N-Carbamoyl-L-aspartate => (S)-Dihydroorotate. (S)-Dihydroorotate + H2O <=> N-Carbamoyl-L-aspartate (R01993, EC 3.5.2.3). Catalysed by dihydroorotase: HC231_00560, pyrC (HC231_13560), HC231_22190.
Step 4: (S)-Dihydroorotate => Orotate. (S)-Dihydroorotate + Quinone <=> Orotate + Hydroquinone (R01868, EC 1.3.5.2). Catalysed by dihydroorotate dehydrogenase: pyrD (HC231_09465). Alternatively: (S)-Dihydroorotate + NAD+ <=> Orotate + H+ + NADH (R01869, EC 1.3.1.14). Catalysed by dihydroorotate dehydrogenase electron transfer subunit: HC231_06675; dihydroorotate dehydrogenase (NAD+) catalytic subunit: HC231_06680.
Step 5: Orotate + 5-Phospho-alpha-D-ribose 1-diphosphate => Orotidine 5'-phosphate. Orotidine 5'-phosphate + Diphosphate <=> Orotate + 5-Phospho-alpha-D-ribose 1-diphosphate (R01870, EC 2.4.2.10). Catalysed by orotate phosphoribosyltransferase: pyrE (HC231_00830).
Step 6: Orotidine 5'-phosphate => UMP. Orotidine 5'-phosphate <=> UMP + CO2 (R00965, EC 4.1.1.23). Catalysed by orotidine-5'-phosphate decarboxylase: pyrF (HC231_12060).

## Pyridoxal phosphate biosynthesis, erythrose-4P => pyridoxal-P (module M00124, complete in this genome)
Step 1: D-Erythrose 4-phosphate <=> 4-Phospho-D-erythronate. D-Erythrose 4-phosphate + NAD+ + H2O <=> 4-Phospho-D-erythronate + NADH + H+ (R01825, EC 1.2.1.72). Catalysed by D-erythrose 4-phosphate dehydrogenase: epd (HC231_03095).
Step 2: 4-Phospho-D-erythronate <=> 2-Oxo-3-hydroxy-4-phosphobutanoate. 4-Phospho-D-erythronate + NAD+ <=> 2-Oxo-3-hydroxy-4-phosphobutanoate + NADH + H+ (R04210, EC 1.1.1.290). Catalysed by erythronate-4-phosphate dehydrogenase: pdxB (HC231_07075).
Step 3: 2-Oxo-3-hydroxy-4-phosphobutanoate <=> O-Phospho-4-hydroxy-L-threonine. O-Phospho-4-hydroxy-L-threonine + 2-Oxoglutarate <=> 2-Oxo-3-hydroxy-4-phosphobutanoate + L-Glutamate (R05085, EC 2.6.1.52). Catalysed by phosphoserine aminotransferase: serC (HC231_09215).
Step 4: O-Phospho-4-hydroxy-L-threonine => 2-Amino-3-oxo-4-phosphonooxybutyrate. O-Phospho-4-hydroxy-L-threonine + NAD+ <=> 2-Amino-3-oxo-4-phosphonooxybutyrate + NADH + H+ (R05681, EC 1.1.1.262). Catalysed by 4-hydroxythreonine-4-phosphate dehydrogenase: pdxA (HC231_03340).
Step 5: 2-Amino-3-oxo-4-phosphonooxybutyrate => 3-Amino-2-oxopropyl phosphate. 2-Amino-3-oxo-4-phosphonooxybutyrate <=> 3-Amino-2-oxopropyl phosphate + CO2 (R07406, EC 1.1.1.262). Catalysed by 4-hydroxythreonine-4-phosphate dehydrogenase: pdxA.
Step 6: 3-Amino-2-oxopropyl phosphate => Pyridoxine phosphate. 3-Amino-2-oxopropyl phosphate + 1-Deoxy-D-xylulose 5-phosphate <=> Pyridoxine phosphate + Orthophosphate + 2 H2O (R05838, EC 2.6.99.2). Catalysed by pyridoxine 5-phosphate synthase: pdxJ (HC231_05750).
Step 7: Pyridoxine phosphate => Pyridoxal phosphate. Pyridoxine phosphate + Oxygen <=> Hydrogen peroxide + Pyridoxal phosphate (R00278, EC 1.4.3.5). Catalysed by pyridoxamine 5'-phosphate oxidase: pdxH (HC231_12115).

## Pyrimidine ribonucleotide biosynthesis, UMP => UDP/UTP,CDP/CTP (module M00052, complete in this genome)
Step 1: UMP <=> UDP. ATP + UMP <=> ADP + UDP (R00158, EC 2.7.4.22). Catalysed by uridylate kinase: pyrH (HC231_17905).
Step 2: UDP <=> UTP. ATP + UDP <=> ADP + UTP (R00156, EC 2.7.4.6). Catalysed by nucleoside-diphosphate kinase: ndk (HC231_06035).
Step 3: UTP => CTP. ATP + UTP + Ammonia <=> ADP + Orthophosphate + CTP (R00571, EC 6.3.4.2). Catalysed by CTP synthase: pyrG (HC231_04540). Alternatively: ATP + UTP + L-Glutamine + H2O <=> ADP + Orthophosphate + CTP + L-Glutamate (R00573, EC 6.3.4.2). Catalysed by CTP synthase: pyrG.
Step 4: CTP <=> CDP. ATP + CDP <=> ADP + CTP (R00570, EC 2.7.4.6). Catalysed by nucleoside-diphosphate kinase: ndk.

## NAD biosynthesis, aspartate => quinolinate => NAD (module M00115, complete in this genome)
Step 1: L-Aspartate => Iminoaspartate. L-Aspartate + Oxygen <=> Iminoaspartate + Hydrogen peroxide (R00481, EC 1.4.3.16). Catalysed by L-aspartate oxidase: nadB (HC231_05700).
Step 2: Iminoaspartate => Quinolinate. Quinolinate + 2 H2O + Orthophosphate <=> Iminoaspartate + Glycerone phosphate (R04292, EC 2.5.1.72). Catalysed by quinolinate synthase: nadA (HC231_16425).
Step 3: Quinolinate => Nicotinate D-ribonucleotide. Nicotinate D-ribonucleotide + Diphosphate + CO2 <=> Quinolinate + 5-Phospho-alpha-D-ribose 1-diphosphate (R03348, EC 2.4.2.19). Catalysed by nicotinate-nucleotide pyrophosphorylase (carboxylating): nadC (HC231_03710).
Step 4: Nicotinate D-ribonucleotide => Deamino-NAD+. ATP + Nicotinate D-ribonucleotide <=> Diphosphate + Deamino-NAD+ (R03005, EC 2.7.7.18). Catalysed by nicotinate-nucleotide adenylyltransferase: nadD (HC231_16800).
Step 5: Deamino-NAD+ => NAD+. ATP + Deamino-NAD+ + Ammonia <=> AMP + Diphosphate + NAD+ (R00189, EC 6.3.1.5). Catalysed by NAD+ synthase: nadE (HC231_10235).

## Pantothenate biosynthesis, valine/L-aspartate => pantothenate (module M00119, complete in this genome)
Step 1: L-Valine <=> 3-Methyl-2-oxobutanoic acid. L-Valine + 2-Oxoglutarate <=> 3-Methyl-2-oxobutanoic acid + L-Glutamate (R01214, EC 2.6.1.42). Catalysed by branched-chain amino acid aminotransferase: HC231_01195.
Step 2: 3-Methyl-2-oxobutanoic acid => 2-Dehydropantoate. 5,10-Methylenetetrahydrofolate + 3-Methyl-2-oxobutanoic acid + H2O <=> Tetrahydrofolate + 2-Dehydropantoate (R01226, EC 2.1.2.11). Catalysed by 3-methyl-2-oxobutanoate hydroxymethyltransferase: panB (HC231_05480).
Step 3: 2-Dehydropantoate => (R)-Pantoate. (R)-Pantoate + NADP+ <=> 2-Dehydropantoate + NADPH + H+ (R02472, EC 1.1.1.169). Catalysed by 2-dehydropantoate 2-reductase: HC231_02700, HC231_11845, panE (HC231_17500).
Step 4: New starting compound: L-Aspartate => beta-Alanine. L-Aspartate <=> beta-Alanine + CO2 (R00489, EC 4.1.1.11). Catalysed by aspartate 1-decarboxylase: panD (HC231_05470).
Step 5: (R)-Pantoate + beta-Alanine => Pantothenate. ATP + (R)-Pantoate + beta-Alanine <=> AMP + Diphosphate + Pantothenate (R02473, EC 6.3.2.1). Catalysed by pantoate--beta-alanine ligase: panC (HC231_05475).

## Coenzyme A biosynthesis, pantothenate => CoA (module M00120, complete in this genome)
Step 1: Pantothenate => D-4'-Phosphopantothenate. ATP + Pantothenate <=> ADP + D-4'-Phosphopantothenate (R03018, EC 2.7.1.33). Catalysed by type I pantothenate kinase: coaA (HC231_22450).
Step 2: D-4'-Phosphopantothenate => (R)-4'-Phosphopantothenoyl-L-cysteine. CTP + D-4'-Phosphopantothenate + L-Cysteine <=> CMP + Diphosphate + (R)-4'-Phosphopantothenoyl-L-cysteine (R04231, EC 6.3.2.5). Catalysed by phosphopantothenoylcysteine decarboxylase / phosphopantothenate---cysteine ligase: coaBC (HC231_00845).
Step 3: (R)-4'-Phosphopantothenoyl-L-cysteine => Pantetheine 4'-phosphate. (R)-4'-Phosphopantothenoyl-L-cysteine <=> Pantetheine 4'-phosphate + CO2 (R03269, EC 4.1.1.36). Catalysed by phosphopantothenoylcysteine decarboxylase / phosphopantothenate---cysteine ligase: coaBC.
Step 4: Pantetheine 4'-phosphate => Dephospho-CoA. ATP + Pantetheine 4'-phosphate <=> Diphosphate + Dephospho-CoA (R03035, EC 2.7.7.3). Catalysed by pantetheine-phosphate adenylyltransferase: coaD (HC231_00885).
Step 5: Dephospho-CoA => CoA. ATP + Dephospho-CoA <=> ADP + CoA (R00130, EC 2.7.1.24). Catalysed by dephospho-CoA kinase: coaE (HC231_03680).

## Biotin biosynthesis, pimeloyl-ACP/CoA => biotin (module M00123, complete in this genome)
Step 1: Pimeloyl-[acyl-carrier protein] => 8-Amino-7-oxononanoate. Pimeloyl-[acyl-carrier protein] + L-Alanine <=> 8-Amino-7-oxononanoate + Acyl-carrier protein + CO2 (R10124, EC 2.3.1.47). Catalysed by 8-amino-7-oxononanoate synthase: bioF (HC231_14305).
Step 2: New starting compound: Pimeloyl-CoA => 8-Amino-7-oxononanoate. Pimeloyl-CoA + L-Alanine <=> 8-Amino-7-oxononanoate + CoA + CO2 (R03210, EC 2.3.1.47). Catalysed by 8-amino-7-oxononanoate synthase: bioF.
Step 3: 8-Amino-7-oxononanoate => 7,8-Diaminononanoate. S-Adenosyl-L-methionine + 8-Amino-7-oxononanoate <=> S-Adenosyl-4-methylthio-2-oxobutanoate + 7,8-Diaminononanoate (R03231, EC 2.6.1.62). Catalysed by adenosylmethionine---8-amino-7-oxononanoate aminotransferase: bioA (HC231_14315).
Step 4: 7,8-Diaminononanoate => Dethiobiotin. ATP + 7,8-Diaminononanoate + CO2 <=> ADP + Orthophosphate + Dethiobiotin (R03182, EC 6.3.3.3). Catalysed by dethiobiotin synthetase: bioD (HC231_10990), bioD (HC231_14295).
Step 5: Dethiobiotin => Biotin. Dethiobiotin + Sulfur donor + 2 S-Adenosyl-L-methionine + 2 e- + 2 H+ <=> Biotin + 2 L-Methionine + 2 5'-Deoxyadenosine (R01078, EC 2.8.1.6). Catalysed by biotin synthase: bioB (HC231_14310).

## Molybdenum cofactor biosynthesis, GTP => molybdenum cofactor (module M00880, complete in this genome)
Step 1: GTP => (8S)-3',8-Cyclo-7,8-dihydroguanosine 5'-triphosphate. GTP + S-Adenosyl-L-methionine + Reduced acceptor <=> (8S)-3',8-Cyclo-7,8-dihydroguanosine 5'-triphosphate + 5'-Deoxyadenosine + L-Methionine + Acceptor (R09394, EC 4.1.99.22). Catalysed by GTP 3',8-cyclase: moaA (HC231_14200).
Step 2: (8S)-3',8-Cyclo-7,8-dihydroguanosine 5'-triphosphate => Precursor Z. (8S)-3',8-Cyclo-7,8-dihydroguanosine 5'-triphosphate + H2O <=> Precursor Z + Diphosphate (R11372, EC 4.6.1.17). Catalysed by cyclic pyranopterin monophosphate synthase: moaC (HC231_14190).
Step 3: Precursor Z => Molybdopterin. Precursor Z + 2 Thiocarboxy-[sulfur-carrier protein] <=> Molybdopterin + 2 Sulfur-carrier protein (R09395, EC 2.8.1.12). Catalysed by molybdopterin synthase catalytic subunit: moaE (HC231_14180).
Step 4: Molybdopterin => Adenylated molybdopterin. ATP + Molybdopterin <=> Diphosphate + Adenylated molybdopterin (R09726, EC 2.7.7.75). Catalysed by molybdopterin adenylyltransferase: moaB (HC231_14195); molybdopterin adenylyltransferase: mog (HC231_03225).
Step 5: Adenylated molybdopterin => Molybdoenzyme molybdenum cofactor. Adenylated molybdopterin + Molybdate <=> Molybdoenzyme molybdenum cofactor + AMP + H2O (R09735, EC 2.10.1.1). Catalysed by molybdopterin molybdotransferase: moeA (HC231_14395).

## Adenine ribonucleotide biosynthesis, IMP => ADP,ATP (module M00049, complete in this genome)
Step 1: IMP => N6-(1,2-Dicarboxyethyl)-AMP. GTP + IMP + L-Aspartate <=> GDP + Orthophosphate + N6-(1,2-Dicarboxyethyl)-AMP (R01135, EC 6.3.4.4). Catalysed by adenylosuccinate synthase: HC231_03010.
Step 2: N6-(1,2-Dicarboxyethyl)-AMP => AMP. N6-(1,2-Dicarboxyethyl)-AMP <=> Fumarate + AMP (R01083, EC 4.3.2.2). Catalysed by adenylosuccinate lyase: HC231_04140, purB (HC231_10050).
Step 3: AMP => ADP. ATP + AMP <=> 2 ADP (R00127, EC 2.7.4.3). Catalysed by adenylate kinase: adk (HC231_17285).
Step 4: ADP => ATP. ATP + NDP <=> ADP + Nucleoside triphosphate (R00331, EC 2.7.4.6). Catalysed by nucleoside-diphosphate kinase: ndk.

## Lipoic acid biosynthesis, plants and bacteria, octanoyl-ACP => dihydrolipoyl-E2/H (module M00881, complete in this genome)
Step 1: Octanoyl-[acp] => [Lipoyl-carrier protein E2]-N6-octanoyl-L-lysine. Octanoyl-[acp] + Lipoyl-carrier protein E2 <=> [Lipoyl-carrier protein E2]-N6-octanoyl-L-lysine + Acyl-carrier protein (R12427, EC 2.3.1.181). Catalysed by lipoyl(octanoyl) transferase: lipB (HC231_16840).
Step 2: [Lipoyl-carrier protein E2]-N6-octanoyl-L-lysine => Enzyme N6-(dihydrolipoyl)lysine. [Lipoyl-carrier protein E2]-N6-octanoyl-L-lysine + [Fe-S] cluster scaffold protein carrying a [4Fe-4S]2+ cluster + 2 S-Adenosyl-L-methionine + 2 Reduced [2Fe-2S] ferredoxin + 8 H+ <=> Enzyme N6-(dihydrolipoyl)lysine + [Fe-S] cluster scaffold protein + 2 Hydrogen sulfide + 4 Fe2+ + 2 L-Methionine + 2 5'-Deoxyadenosine + 2 Oxidized [2Fe-2S] ferredoxin (R12423, EC 2.8.1.8). Catalysed by lipoyl synthase: lipA (HC231_16845).
Step 3: From the substrate of step 1: Octanoyl-[acp] => [Glycine cleavage system H]-N6-octanoyl-L-lysine. Octanoyl-[acp] + Glycine cleavage system H <=> [Glycine cleavage system H]-N6-octanoyl-L-lysine + Acyl-carrier protein (R12428, EC 2.3.1.181). Catalysed by lipoyl(octanoyl) transferase: lipB.
Step 4: [Glycine cleavage system H]-N6-octanoyl-L-lysine => Dihydrolipoylprotein. [Glycine cleavage system H]-N6-octanoyl-L-lysine + [Fe-S] cluster scaffold protein carrying a [4Fe-4S]2+ cluster + 2 S-Adenosyl-L-methionine + 2 Reduced [2Fe-2S] ferredoxin + 8 H+ <=> Dihydrolipoylprotein + [Fe-S] cluster scaffold protein + 2 Hydrogen sulfide + 4 Fe2+ + 2 L-Methionine + 2 5'-Deoxyadenosine + 2 Oxidized [2Fe-2S] ferredoxin (R12424, EC 2.8.1.8). Catalysed by lipoyl synthase: lipA.

## Glutathione biosynthesis, glutamate => glutathione (module M00118, complete in this genome)
Step 1: L-Glutamate => gamma-L-Glutamyl-L-cysteine. ATP + L-Glutamate + L-Cysteine <=> ADP + Orthophosphate + gamma-L-Glutamyl-L-cysteine (R00894, EC 6.3.2.2). Catalysed by glutamate---cysteine ligase: gshA (HC231_05230).
Step 2: gamma-L-Glutamyl-L-cysteine => Glutathione. ATP + gamma-L-Glutamyl-L-cysteine + Glycine <=> ADP + Orthophosphate + Glutathione (R00497, EC 6.3.2.3). Catalysed by glutathione synthase: gshB (HC231_03035).

## Cobalamin biosynthesis, anaerobic, uroporphyrinogen III => sirohydrochlorin => cobyrinate a,c-diamide (module M00924, partly present)
Step 1: Uroporphyrinogen III => Precorrin 2. Reaction R03194 (cobA, hemX), as in step 6 of module M00846.
Step 2: Precorrin 2 => Sirohydrochlorin. Reaction R03947 (cobA), as in step 7 of module M00846.
Step 3: Sirohydrochlorin => Cobalt-sirohydrochlorin. Sirohydrochlorin + Cobalt ion <=> Cobalt-sirohydrochlorin + 2 H+ (R05807, EC 4.99.1.3). Catalysed by sirohydrochlorin cobaltochelatase: HC231_16015.
Step 4: Cobalt-sirohydrochlorin => Cobalt-factor III. Cobalt-sirohydrochlorin + S-Adenosyl-L-methionine <=> Cobalt-factor III + S-Adenosyl-L-homocysteine (R05808, EC 2.1.1.151). Catalysed by precorrin-2/cobalt-factor-2 C20-methyltransferase: HC231_16010.
Step 5: Cobalt-factor III => Cobalt-precorrin 4. S-Adenosyl-L-methionine + Cobalt-factor III + Reduced acceptor <=> S-Adenosyl-L-homocysteine + Cobalt-precorrin 4 + Acceptor (R11580, EC 2.1.1.272). Catalysed by precorrin-3B C17-methyltransferase / cobalt-factor III methyltransferase: HC231_16025.
Step 6: Cobalt-precorrin 4 => Cobalt-precorrin 5A. Cobalt-precorrin 4 + S-Adenosyl-L-methionine <=> Cobalt-precorrin 5A + S-Adenosyl-L-homocysteine (R05810, EC 2.1.1.271). Catalysed by precorrin-4/cobalt-precorrin-4 C11-methyltransferase: HC231_16035.
Step 7: Cobalt-precorrin 5A => Cobalt-precorrin 5B. Cobalt-precorrin 5A + H2O <=> Cobalt-precorrin 5B + Acetaldehyde (R07772, EC 3.7.1.12). Catalysed by cobalt-precorrin 5A hydrolase: cbiG (HC231_16030).
Step 8: Cobalt-precorrin 5B => Cobalt-precorrin 6. Cobalt-precorrin 5B + S-Adenosyl-L-methionine <=> Cobalt-precorrin 6 + S-Adenosyl-L-homocysteine (R07773, EC 2.1.1.195). Catalysed by cobalt-precorrin-5B (C1)-methyltransferase: HC231_16050.
Step 9: Cobalt-precorrin 6 => Cobalt-dihydro-precorrin 6. Cobalt-precorrin 6 + NADH + H+ <=> Cobalt-dihydro-precorrin 6 + NAD+ (R05812, EC 1.3.1.106). Catalysed by precorrin-6A/cobalt-precorrin-6A reductase: HC231_16020.
Step 10: Cobalt-dihydro-precorrin 6 => Cobalt-precorrin 7. Cobalt-dihydro-precorrin 6 + S-Adenosyl-L-methionine <=> Cobalt-precorrin 7 + S-Adenosyl-L-homocysteine + CO2 (R07774, EC 2.1.1.196). Catalysed by cobalt-precorrin-6B (C15)-methyltransferase: HC231_16040.
Step 11: Cobalt-precorrin 7 => Cobalt-precorrin 8. Cobalt-precorrin 7 + S-Adenosyl-L-methionine <=> Cobalt-precorrin 8 + S-Adenosyl-L-homocysteine (R07775, EC 2.1.1.289). Catalysed by cobalt-precorrin-7 (C5)-methyltransferase: HC231_16045.
Step 12: Cobalt-precorrin 8 <=> Cobyrinate (R05814, EC 5.4.99.60). Catalysed by precorrin-8X/cobalt-precorrin-8 methylmutase: HC231_16055.
Step 13: Cobyrinate => Cob(II)yrinate a,c diamide. Cobyrinate + 2 L-Glutamine + 2 ATP + 2 H2O <=> Cob(II)yrinate a,c diamide + 2 L-Glutamate + 2 ADP + 2 Orthophosphate (R05815, EC 6.3.5.11). Catalysed by cobyrinic acid a,c-diamide synthase: HC231_16065.

## Cobalamin biosynthesis, aerobic, uroporphyrinogen III => precorrin 2 => cobyrinate a,c-diamide (module M00925, partly present)
Step 1: Uroporphyrinogen III => Precorrin 2. Reaction R03194 (cobA, hemX), as in step 6 of module M00846.
Step 2: Precorrin 2 => Precorrin 3A. S-Adenosyl-L-methionine + Precorrin 2 <=> S-Adenosyl-L-homocysteine + Precorrin 3A + H+ (R03948, EC 2.1.1.130). Catalysed by precorrin-2/cobalt-factor-2 C20-methyltransferase: HC231_16010.
Step 3: Precorrin 3A => Precorrin 3B. Reaction R05217. No gene is listed for this step.
Step 4: Precorrin 3B => Precorrin 4. S-Adenosyl-L-methionine + Precorrin 3B <=> S-Adenosyl-L-homocysteine + Precorrin 4 (R05180, EC 2.1.1.131). Catalysed by precorrin-3B C17-methyltransferase / cobalt-factor III methyltransferase: HC231_16025.
Step 5: Precorrin 4 => Precorrin 5. S-Adenosyl-L-methionine + Precorrin 4 <=> S-Adenosyl-L-homocysteine + Precorrin 5 (R05181, EC 2.1.1.133). Catalysed by precorrin-4/cobalt-precorrin-4 C11-methyltransferase: HC231_16035.
Step 6: Precorrin 5 => Precorrin 6X. Reaction R05219. No gene is listed for this step.
Step 7: Precorrin 6X => Precorrin 6Y. Precorrin 6Y + NADP+ <=> Precorrin 6X + NADPH + H+ (R05150, EC 1.3.1.54). Catalysed by precorrin-6A/cobalt-precorrin-6A reductase: HC231_16020.
Step 8: Precorrin 6Y => Precorrin 8X. Reaction R05149. No gene is listed for this step.
Step 9: Precorrin 8X <=> Hydrogenobyrinate (R05177, EC 5.4.99.61). Catalysed by precorrin-8X/cobalt-precorrin-8 methylmutase: HC231_16055.
Step 10: Hydrogenobyrinate => Hydrogenobyrinate a,c diamide. Hydrogenobyrinate + 2 L-Glutamine + 2 ATP + 2 H2O <=> Hydrogenobyrinate a,c diamide + 2 Orthophosphate + 2 L-Glutamate + 2 ADP (R05224, EC 6.3.5.9). Catalysed by cobyrinic acid a,c-diamide synthase: HC231_16065.
Step 11: Hydrogenobyrinate a,c diamide => Cob(II)yrinate a,c diamide. Reaction R05227. No gene is listed for this step.

## C1-unit interconversion, prokaryotes (module M00140, partly present)
Step 1: Tetrahydrofolate => 5,10-Methylenetetrahydrofolate. 5,10-Methylenetetrahydrofolate + Glycine + H2O <=> Tetrahydrofolate + L-Serine (R00945, EC 2.1.2.1). Catalysed by glycine hydroxymethyltransferase: HC231_05920, HC231_06890, HC231_15800.
Step 2: 5,10-Methylenetetrahydrofolate <=> 5,10-Methenyltetrahydrofolate. 5,10-Methylenetetrahydrofolate + NADP+ <=> 5,10-Methenyltetrahydrofolate + NADPH (R01220, EC 1.5.1.5). Catalysed by methylenetetrahydrofolate dehydrogenase (NADP+) / methenyltetrahydrofolate cyclohydrolase: folD (HC231_06760).
Step 3: 5,10-Methenyltetrahydrofolate <=> 10-Formyltetrahydrofolate. 5,10-Methenyltetrahydrofolate + H2O <=> 10-Formyltetrahydrofolate + H+ (R01655, EC 3.5.4.9). Catalysed by methylenetetrahydrofolate dehydrogenase (NADP+) / methenyltetrahydrofolate cyclohydrolase: folD.
Step 4: 10-Formyltetrahydrofolate => Tetrahydrofolate. Reaction R00943. No gene is listed for this step.

## Further reactions
Coproporphyrin III => Fe-coproporphyrin III. Fe-coproporphyrin III + 2 H+ <=> Coproporphyrin III + Fe2+ (R11329, EC 4.99.1.9). Catalysed by protoporphyrin/coproporphyrin ferrochelatase: hemH.
D-Fructose 6-phosphate => D-Mannose 6-phosphate. D-Mannose 6-phosphate <=> D-Fructose 6-phosphate (R00772, EC 5.3.1.8). Catalysed by mannose-6-phosphate isomerase: manA (HC231_10950).
D-Glucose 1-phosphate => UDP-glucose. UTP + D-Glucose 1-phosphate <=> Diphosphate + UDP-glucose (R00289, EC 2.7.7.9). Catalysed by UTP--glucose-1-phosphate uridylyltransferase: galU (HC231_10670), HC231_16155.
UDP-glucose => UDP-glucuronate. UDP-glucose + H2O + 2 NAD+ <=> UDP-glucuronate + 2 NADH + 2 H+ (R00286, EC 1.1.1.22). Catalysed by UDPglucose 6-dehydrogenase: HC231_16180, HC231_18640.
Thiamin monophosphate => Thiamine. Thiamin monophosphate + H2O <=> Thiamine + Orthophosphate (R02135, EC 3.1.3.1). Catalysed by alkaline phosphatase: HC231_01810, HC231_13405.
8-Amino-7-(carboxyamino)nonanoate => Dethiobiotin. 8-Amino-7-(carboxyamino)nonanoate + ATP <=> Dethiobiotin + ADP + Orthophosphate (R12934, EC 6.3.3.3). Catalysed by dethiobiotin synthetase: bioD.
Chorismate => 4-Amino-4-deoxychorismate. Chorismate + L-Glutamine <=> 4-Amino-4-deoxychorismate + L-Glutamate (R01716, EC 2.6.1.85). Catalysed by para-aminobenzoate synthetase component II: HC231_22255; para-aminobenzoate synthetase component I: pabB (HC231_10405).
4-Amino-4-deoxychorismate => 4-Aminobenzoate. 4-Amino-4-deoxychorismate <=> 4-Aminobenzoate + Pyruvate (R05553, EC 4.1.3.38). Catalysed by 4-amino-4-deoxychorismate lyase: pabC (HC231_13495).
Phylloquinone => Phylloquinol. Phylloquinone + NADH + H+ <=> Phylloquinol + NAD+ (R03816, EC 1.6.5.2). Catalysed by NAD(P)H dehydrogenase (quinone): HC231_18710; NAD(P)H dehydrogenase (quinone): HC231_23635.
Heme => Heme O. Heme + H2O + trans,trans-Farnesyl diphosphate <=> Heme O + Diphosphate (R07411, EC 2.5.1.141). Catalysed by heme o synthase: cyoE (HC231_17485).
GTP => 7,8-Dihydroneopterin 3'-triphosphate. GTP + H2O <=> 7,8-Dihydroneopterin 3'-triphosphate + Formate (R00424, EC 3.5.4.16). Catalysed by GTP cyclohydrolase IA: folE.
7,8-Dihydroneopterin 3'-triphosphate => 6-Pyruvoyltetrahydropterin. 7,8-Dihydroneopterin 3'-triphosphate <=> 6-Pyruvoyltetrahydropterin + Triphosphate (R04286, EC 4.2.3.12). Catalysed by 6-pyruvoyltetrahydropterin/6-carboxytetrahydropterin synthase: queD (HC231_04570).
4-Methyl-5-(2-phosphooxyethyl)thiazole + 4-Amino-5-hydroxymethyl-2-methylpyrimidine diphosphate => Thiamin monophosphate. 4-Amino-5-hydroxymethyl-2-methylpyrimidine diphosphate + 4-Methyl-5-(2-phosphooxyethyl)thiazole <=> Diphosphate + Thiamin monophosphate (R03223, EC 2.5.1.3). Catalysed by thiamine-phosphate pyrophosphorylase: thiE.
Menaquinone => Menaquinol. Menaquinone + H+ + NADH <=> Menaquinol + NAD+ (R02964, EC 1.6.5.2). Catalysed by NAD(P)H dehydrogenase (quinone): HC231_18710; NAD(P)H dehydrogenase (quinone): HC231_23635.
NAD+ => NADP+. ATP + NAD+ <=> ADP + NADP+ (R00104, EC 2.7.1.23). Catalysed by NAD+ kinase: nadK (HC231_19115).
Dihydrofolate <=> Folate. Dihydrofolate + NAD+ <=> Folate + NADH + H+ (R02235, EC 1.5.1.3). Catalysed by dihydrofolate reductase: folA.
Folate => Tetrahydrofolate. Tetrahydrofolate + 2 NAD+ <=> Folate + 2 NADH + 2 H+ (R00937, EC 1.5.1.3). Catalysed by dihydrofolate reductase: folA.
Tetrahydrofolate <=> THF-L-glutamate. ATP + Tetrahydrofolate + L-Glutamate <=> ADP + Orthophosphate + THF-L-glutamate (R00942, EC 6.3.2.17). Catalysed by dihydrofolate synthase / folylpolyglutamate synthase: folC.
Folate => Tetrahydrofolate. Tetrahydrofolate + 2 NADP+ <=> Folate + 2 NADPH + 2 H+ (R00940, EC 1.5.1.3). Catalysed by dihydrofolate reductase: folA.
Dihydrofolate <=> Folate. Dihydrofolate + NADP+ <=> Folate + NADPH + H+ (R02236, EC 1.5.1.3). Catalysed by dihydrofolate reductase: folA.
4-Amino-5-hydroxymethyl-2-methylpyrimidine => 4-Amino-2-methyl-5-(phosphooxymethyl)pyrimidine. ATP + 4-Amino-5-hydroxymethyl-2-methylpyrimidine <=> ADP + 4-Amino-2-methyl-5-(phosphooxymethyl)pyrimidine (R03471, EC 2.7.1.49). Catalysed by hydroxymethylpyrimidine/phosphomethylpyrimidine kinase: thiD.
5-(2-Hydroxyethyl)-4-methylthiazole => 4-Methyl-5-(2-phosphooxyethyl)thiazole. ATP + 5-(2-Hydroxyethyl)-4-methylthiazole <=> ADP + 4-Methyl-5-(2-phosphooxyethyl)thiazole (R04448, EC 2.7.1.50). Catalysed by hydroxyethylthiazole kinase: thiM (HC231_06520).
Enzyme N6-(dihydrolipoyl)lysine <=> Enzyme N6-(lipoyl)lysine. Enzyme N6-(dihydrolipoyl)lysine + NAD+ <=> Enzyme N6-(lipoyl)lysine + NADH + H+ (R07618, EC 1.8.1.4). Catalysed by dihydrolipoyl dehydrogenase: lpdA (HC231_03745).
Pyridoxal <=> Pyridoxal phosphate. ATP + Pyridoxal <=> ADP + Pyridoxal phosphate (R00174, EC 2.7.1.35). Catalysed by pyridoxine kinase: pdxY (HC231_12105).
L-Methionine => S-Adenosyl-L-methionine. Orthophosphate + Diphosphate + S-Adenosyl-L-methionine <=> ATP + L-Methionine + H2O (R00177, EC 2.5.1.6). Catalysed by S-adenosylmethionine synthetase: metK (HC231_03055).
Nicotinamide => Nicotinate. Nicotinamide + H2O <=> Nicotinate + Ammonia (R01268, EC 3.5.1.19). Catalysed by nicotinamidase/pyrazinamidase: pncA (HC231_10595).
Nicotinate => Nicotinate D-ribonucleotide. Nicotinate D-ribonucleotide + Diphosphate + ADP + Orthophosphate <=> Nicotinate + 5-Phospho-alpha-D-ribose 1-diphosphate + ATP + H2O + H+ (R01724, EC 6.3.4.21). Catalysed by nicotinate phosphoribosyltransferase: pncB (HC231_09455).
Cob(I)alamin => Cobamide coenzyme. ATP + Cob(I)alamin <=> Triphosphate + Cobamide coenzyme (R01492, EC 2.5.1.17). Catalysed by cob(I)alamin adenosyltransferase: cobO.
Pyridoxine <=> Pyridoxine phosphate. ATP + Pyridoxine <=> ADP + Pyridoxine phosphate (R01909, EC 2.7.1.35). Catalysed by pyridoxine kinase: pdxY.
L-Cysteine => [Enzyme]-S-sulfanylcysteine. [Enzyme]-cysteine + L-Cysteine <=> [Enzyme]-S-sulfanylcysteine + L-Alanine (R07460, EC 2.8.1.7). Catalysed by cysteine desulfurase: HC231_05970, nifS (HC231_11330).
Octanoic acid => [Lipoyl-carrier protein E2]-N6-octanoyl-L-lysine. ATP + Octanoic acid + Lipoyl-carrier protein E2 <=> [Lipoyl-carrier protein E2]-N6-octanoyl-L-lysine + AMP + Diphosphate (R12429, EC 6.3.1.20). Catalysed by lipoate---protein ligase: HC231_13330.
7,8-Dihydrobiopterin => Tetrahydrobiopterin. Tetrahydrobiopterin + NADP+ <=> 7,8-Dihydrobiopterin + NADPH + H+ (R11765, EC 1.5.1.3). Catalysed by dihydrofolate reductase: folA.
THF-polyglutamate <=> THF-polyglutamate. ATP + THF-polyglutamate(n) + L-Glutamate <=> ADP + Orthophosphate + THF-polyglutamate(n+1) (R04241, EC 6.3.2.17). Catalysed by dihydrofolate synthase / folylpolyglutamate synthase: folC.

## Other genes on the map
HC231_20125: SCP2 domain-containing protein [K24843]

## Modules complete in this genome
Riboflavin biosynthesis, plants and bacteria, GTP => riboflavin/FMN/FAD (M00125)
Tetrahydrofolate biosynthesis, GTP => THF (M00126)
Thiamine biosynthesis, prokaryotes, AIR (+ DXP/tyrosine) => TMP/TPP (M00127)
Adenine ribonucleotide biosynthesis, IMP => ADP,ATP (M00049)
De novo pyrimidine biosynthesis, glutamine (+ PRPP) => UMP (M00051)
Pyrimidine ribonucleotide biosynthesis, UMP => UDP/UTP,CDP/CTP (M00052)
NAD biosynthesis, aspartate => quinolinate => NAD (M00115)
Menaquinone biosynthesis, chorismate (+ polyprenyl-PP) => menaquinol (M00116)
Ubiquinone biosynthesis, prokaryotes, chorismate (+ polyprenyl-PP) => ubiquinol (M00117)
Glutathione biosynthesis, glutamate => glutathione (M00118)
Pantothenate biosynthesis, valine/L-aspartate => pantothenate (M00119)
Coenzyme A biosynthesis, pantothenate => CoA (M00120)
Heme biosynthesis, plants and bacteria, glutamate => heme (M00121)
Cobalamin biosynthesis, cobyrinate a,c-diamide => cobalamin (M00122)
Biotin biosynthesis, pimeloyl-ACP/CoA => biotin (M00123)
Pyridoxal phosphate biosynthesis, erythrose-4P => pyridoxal-P (M00124)
Pimeloyl-ACP biosynthesis, BioC-BioH pathway, malonyl-ACP => pimeloyl-ACP (M00572)
Siroheme biosynthesis, glutamyl-tRNA => siroheme (M00846)
Lipoic acid biosynthesis, plants and bacteria, octanoyl-ACP => dihydrolipoyl-E2/H (M00881)
Molybdenum cofactor biosynthesis, GTP => molybdenum cofactor (M00880)
Ubiquinone biosynthesis, O2-independent, prokaryotes, chorismate (+ polyprenyl-PP) => ubiquinol (M00989)
